Reactions with no subsystem in an organism or community that the file does not name (part 7 of 7)
Subsystem of Thiobacillus_2-1 (MedicineAndTheMicrobiome/AnalysisTools), a genome-scale metabolic model of an organism or community that the file does not name. It holds 1066 reactions.

910. chorismate:L-glutamine aminotransferase (rxn01257_ADCS), EC 2.6.1.85
   L-Glutamine_cytosolic + Chorismate_cytosolic => L-Glutamate_cytosolic + ADC_cytosolic  (cytoplasm)

911. 4-amino-4-deoxychorismate pyruvate-lyase (rxn03841), EC 4.1.3.38
   ADC_cytosolic => H_cytosolic + Pyruvate_cytosolic + ABEE_cytosolic  (cytoplasm)

912. rxn05144
   L-Glutamine_cytosolic + Glyceraldehyde3-phosphate_cytosolic + D-Ribulose5-phosphate_cytosolic => 3 H2O_cytosolic + Phosphate_cytosolic + 2 H_cytosolic + L-Glutamate_cytosolic + Pyridoxal-phosphate_cytosolic  (cytoplasm)

913. H2Ot5 (rxn05319_H2Ot5)
   H2O_extracellular [extracellular] <=> H2O_cytosolic [cytoplasm]

914. calcium efflux  via ABC system (rxn05513), EC 3.6.3.-, 3.6.3.8, 7.2.2.h
   H2O_cytosolic [cytoplasm] + ATP_cytosolic [cytoplasm] + Ca2_cytosolic [cytoplasm] => Phosphate_cytosolic [cytoplasm] + H_cytosolic [cytoplasm] + ADP_cytosolic [cytoplasm] + Ca2_extracellular [extracellular]

915. calcium transport via ABC system (rxn10447), EC 3.6.3.-
   H2O_cytosolic [cytoplasm] + ATP_cytosolic [cytoplasm] + Ca2_extracellular [extracellular] => Phosphate_cytosolic [cytoplasm] + H_cytosolic [cytoplasm] + ADP_cytosolic [cytoplasm] + Ca2_cytosolic [cytoplasm]

916. Cobalamin uptake in via ABC transport (rxn05515), EC 3.6.3.33
   H2O_cytosolic [cytoplasm] + ATP_cytosolic [cytoplasm] + Vitamin-B12r_extracellular [extracellular] => Phosphate_cytosolic [cytoplasm] + H_cytosolic [cytoplasm] + ADP_cytosolic [cytoplasm] + Vitamin-B12r_cytosolic [cytoplasm]

917. cadmium transport out via ABC system (rxn05516), EC 3.6.3.3, 3.6.3.46, 3.A.3.-.-
   H2O_cytosolic [cytoplasm] + ATP_cytosolic [cytoplasm] + cd2 [cytoplasm] => Phosphate_cytosolic [cytoplasm] + H_cytosolic [cytoplasm] + ADP_cytosolic [cytoplasm] + cd2 [extracellular]

918. Copper export via ATPase (rxn05528), EC 3.6.3.-, 3.6.3.4, 3.A.3.-.-
   H2O_cytosolic [cytoplasm] + ATP_cytosolic [cytoplasm] + cu2 [cytoplasm] => Phosphate_cytosolic [cytoplasm] + H_cytosolic [cytoplasm] + ADP_cytosolic [cytoplasm] + cu2 [extracellular]

919. Copper transport via ABC system (rxn10481)
   H2O_cytosolic [cytoplasm] + ATP_cytosolic [cytoplasm] + cu2 [extracellular] => Phosphate_cytosolic [cytoplasm] + H_cytosolic [cytoplasm] + ADP_cytosolic [cytoplasm] + cu2 [cytoplasm]

920. Dipeptide transport via ABC system (ala-asp) (rxn05533), EC 3.6.3.23, 3.A.1.5.-
   H2O_cytosolic [cytoplasm] + ATP_cytosolic [cytoplasm] + ala-L-asp-L_extracellular [extracellular] => Phosphate_cytosolic [cytoplasm] + H_cytosolic [cytoplasm] + ADP_cytosolic [cytoplasm] + ala-L-asp-L_cytosolic [cytoplasm]

921. Dipeptide transport via ABC system (gly-glu) (rxn05534)
   H2O_cytosolic [cytoplasm] + ATP_cytosolic [cytoplasm] + gly-glu-L_extracellular [extracellular] => Phosphate_cytosolic [cytoplasm] + H_cytosolic [cytoplasm] + ADP_cytosolic [cytoplasm] + gly-glu-L_cytosolic [cytoplasm]

922. Dipeptide transport via ABC system (gly-met) (rxn05535), EC 3.6.3.23, 3.A.1.5.-
   H2O_cytosolic [cytoplasm] + ATP_cytosolic [cytoplasm] + Gly-Met_extracellular [extracellular] => Phosphate_cytosolic [cytoplasm] + H_cytosolic [cytoplasm] + ADP_cytosolic [cytoplasm] + Gly-Met_cytosolic [cytoplasm]

923. Dipeptide transport via ABC system (met-ala) (rxn05536), EC 3.A.1.5.-
   H2O_cytosolic [cytoplasm] + ATP_cytosolic [cytoplasm] + met-L-ala-L_extracellular [extracellular] => Phosphate_cytosolic [cytoplasm] + H_cytosolic [cytoplasm] + ADP_cytosolic [cytoplasm] + met-L-ala-L_cytosolic [cytoplasm]

924. Dipeptide transport via ABC system (gly-asp) (rxn05537), EC 3.6.3.23
   H2O_cytosolic [cytoplasm] + ATP_cytosolic [cytoplasm] + gly-asp-L_extracellular [extracellular] => Phosphate_cytosolic [cytoplasm] + H_cytosolic [cytoplasm] + ADP_cytosolic [cytoplasm] + gly-asp-L_cytosolic [cytoplasm]

925. Dipeptide transport via ABC system (gly-pro-L) (rxn05538), EC 3.A.1.5.-
   H2O_cytosolic [cytoplasm] + ATP_cytosolic [cytoplasm] + gly-pro-L_extracellular [extracellular] => Phosphate_cytosolic [cytoplasm] + H_cytosolic [cytoplasm] + ADP_cytosolic [cytoplasm] + gly-pro-L_cytosolic [cytoplasm]

926. aminopeptidase (rxn12638)
   H2O_cytosolic + gly-pro-L_cytosolic => H_cytosolic + Glycine_cytosolic + L-Proline_cytosolic  (cytoplasm)

927. Gly-Cys aminopeptidase (rxn12844), EC 3.4.11.2
   H2O_cytosolic + Gly-Cys_cytosolic <=> Glycine_cytosolic + L-Cysteine_cytosolic  (cytoplasm)

928. thiazole phosphate synthesis (rxn09310)
   ATP_cytosolic + L-Tyrosine_cytosolic + L-Cysteine_cytosolic + 1-deoxy-D-xylulose5-phosphate_cytosolic => H2O_cytosolic + AMP_cytosolic + CO2_cytosolic + PPi_cytosolic + 4-Hydroxy-benzylalcohol_cytosolic + L-Alanine_cytosolic + 4-Methyl-5-2-phosphoethyl-thiazole_cytosolic  (cytoplasm)

929. Dipeptide transport via ABC system (cgly) (rxn05539), EC 3.6.3.23, 3.A.1.5.-
   H2O_cytosolic [cytoplasm] + ATP_cytosolic [cytoplasm] + Cys-Gly_extracellular [extracellular] => Phosphate_cytosolic [cytoplasm] + H_cytosolic [cytoplasm] + ADP_cytosolic [cytoplasm] + Cys-Gly_cytosolic [cytoplasm]

930. Dipeptide transport via ABC system (ala-gln) (rxn05540), EC 3.6.3.23, 3.A.1.5.-
   H2O_cytosolic [cytoplasm] + ATP_cytosolic [cytoplasm] + Ala-Gln_extracellular [extracellular] => Phosphate_cytosolic [cytoplasm] + H_cytosolic [cytoplasm] + ADP_cytosolic [cytoplasm] + Ala-Gln_cytosolic [cytoplasm]

931. Dipeptide transport via ABC system (ala-glu) (rxn05541), EC 3.A.1.5.-
   H2O_cytosolic [cytoplasm] + ATP_cytosolic [cytoplasm] + ala-L-glu-L_extracellular [extracellular] => Phosphate_cytosolic [cytoplasm] + H_cytosolic [cytoplasm] + ADP_cytosolic [cytoplasm] + ala-L-glu-L_cytosolic [cytoplasm]

932. Dipeptide transport via ABC system (ala-gly) (rxn05542), EC 3.6.3.23, 3.A.1.5.-
   H2O_cytosolic [cytoplasm] + ATP_cytosolic [cytoplasm] + L-alanylglycine_extracellular [extracellular] => Phosphate_cytosolic [cytoplasm] + H_cytosolic [cytoplasm] + ADP_cytosolic [cytoplasm] + L-alanylglycine_cytosolic [cytoplasm]

933. Dipeptide transport via ABC system (ala-his) (rxn05543), EC 3.6.3.23, 3.A.1.5.-
   H2O_cytosolic [cytoplasm] + ATP_cytosolic [cytoplasm] + Ala-His_extracellular [extracellular] => Phosphate_cytosolic [cytoplasm] + H_cytosolic [cytoplasm] + ADP_cytosolic [cytoplasm] + Ala-His_cytosolic [cytoplasm]

934. Dipeptide transport via ABC system (ala-leu) (rxn05544), EC 3.6.3.23, 3.A.1.5.-
   H2O_cytosolic [cytoplasm] + ATP_cytosolic [cytoplasm] + Ala-Leu_extracellular [extracellular] => Phosphate_cytosolic [cytoplasm] + H_cytosolic [cytoplasm] + ADP_cytosolic [cytoplasm] + Ala-Leu_cytosolic [cytoplasm]

935. Dipeptide transport via ABC system (ala-thr) (rxn05545), EC 3.A.1.5.-
   H2O_cytosolic [cytoplasm] + ATP_cytosolic [cytoplasm] + ala-L-Thr-L_extracellular [extracellular] => Phosphate_cytosolic [cytoplasm] + H_cytosolic [cytoplasm] + ADP_cytosolic [cytoplasm] + ala-L-Thr-L_cytosolic [cytoplasm]

936. Dipeptide transport via ABC system (gly-asn) (rxn05546), EC 3.A.1.5.-
   H2O_cytosolic [cytoplasm] + ATP_cytosolic [cytoplasm] + gly-asn-L_extracellular [extracellular] => Phosphate_cytosolic [cytoplasm] + H_cytosolic [cytoplasm] + ADP_cytosolic [cytoplasm] + gly-asn-L_cytosolic [cytoplasm]

937. Dipeptide transport via ABC system (gly-gln) (rxn05547), EC 3.6.3.23, 3.A.1.5.-
   H2O_cytosolic [cytoplasm] + ATP_cytosolic [cytoplasm] + Gly-Gln_extracellular [extracellular] => Phosphate_cytosolic [cytoplasm] + H_cytosolic [cytoplasm] + ADP_cytosolic [cytoplasm] + Gly-Gln_cytosolic [cytoplasm]

938. iron (III) dicitrate transport via ABC system (rxn05557)
   H2O_cytosolic [cytoplasm] + ATP_cytosolic [cytoplasm] + fe3_extracellular [extracellular] + 2 Citrate_extracellular [extracellular] => Phosphate_cytosolic [cytoplasm] + H_cytosolic [cytoplasm] + ADP_cytosolic [cytoplasm] + 2 Citrate_cytosolic [cytoplasm] + fe3_cytosolic [cytoplasm]

939. L-methionine S-oxide transport via ABC system (rxn05613)
   H2O_cytosolic [cytoplasm] + ATP_cytosolic [cytoplasm] + L-Methionine-S-oxide_extracellular [extracellular] => Phosphate_cytosolic [cytoplasm] + H_cytosolic [cytoplasm] + ADP_cytosolic [cytoplasm] + L-Methionine-S-oxide_cytosolic [cytoplasm]

940. L-methionine:oxidized-thioredoxin S-oxidoreductase (rxn06077_METSR-S1), EC 1.8.4.13, 1.8.4.14
   trdrd_cytosolic + L-Methionine-S-oxide_cytosolic => H2O_cytosolic + trdox_cytosolic + L-Methionine_cytosolic  (cytoplasm)

941. L-methionine R-oxide transport via ABC system (rxn05614)
   H2O_cytosolic [cytoplasm] + ATP_cytosolic [cytoplasm] + L-methionine-R-oxide_extracellular [extracellular] => Phosphate_cytosolic [cytoplasm] + H_cytosolic [cytoplasm] + ADP_cytosolic [cytoplasm] + L-methionine-R-oxide_cytosolic [cytoplasm]

942. molybdate transport via ABC system (rxn05619), EC 3.6.3.29, 3.A.1.8.-
   H2O_cytosolic [cytoplasm] + ATP_cytosolic [cytoplasm] + Molybdate_extracellular [extracellular] => Phosphate_cytosolic [cytoplasm] + H_cytosolic [cytoplasm] + ADP_cytosolic [cytoplasm] + Molybdate_cytosolic [cytoplasm]

943. phosphatidylglycerol phosphate phosphatase (n-C14:0) (rxn09101), EC 3.1.3.27
   H2O_cytosolic + Phosphatidylglycerophosphate-didodecanoyl_cytosolic => Phosphate_cytosolic + H_cytosolic + Phosphatidylglycerol-didodecanoyl_cytosolic  (cytoplasm)

944. phosphatidylglycerol phosphate phosphatase (n-C14:0) (rxn09102), EC 3.1.3.27
   H2O_cytosolic + Phosphatidylglycerophosphate-ditetradecanoyl_cytosolic => Phosphate_cytosolic + H_cytosolic + Phosphatidylglycerol-ditetradecanoyl_cytosolic  (cytoplasm)

945. phosphatidylglycerol phosphate phosphatase (n-C14:1) (rxn09103), EC 3.1.3.27
   H2O_cytosolic + Phosphatidylglycerophosphate-ditetradec-7-enoyl_cytosolic => Phosphate_cytosolic + H_cytosolic + Phosphatidylglycerol-ditetradec-7-enoyl_cytosolic  (cytoplasm)

946. phosphatidylglycerol phosphate phosphatase (n-C16:0) (rxn09104), EC 3.1.3.27
   H2O_cytosolic + Phosphatidylglycerophosphate-dihexadecanoyl_cytosolic => Phosphate_cytosolic + H_cytosolic + Phosphatidylglycerol-dihexadecanoyl_cytosolic  (cytoplasm)

947. phosphatidylglycerol phosphate phosphatase (n-C16:1) (rxn09105), EC 3.1.3.27
   H2O_cytosolic + Phosphatidylglycerophosphate-dihexadec-9-enoyl_cytosolic => Phosphate_cytosolic + H_cytosolic + Phosphatidylglycerol-dihexadec-9-enoyl_cytosolic  (cytoplasm)

948. phosphatidylglycerol phosphate phosphatase (n-C18:0) (rxn09106), EC 3.1.3.27
   H2O_cytosolic + Phosphatidylglycerophosphate-dioctadecanoyl_cytosolic => Phosphate_cytosolic + H_cytosolic + Phosphatidylglycerol-dioctadecanoyl_cytosolic  (cytoplasm)

949. phosphatidylglycerol phosphate phosphatase (n-C18:1) (rxn09107), EC 3.1.3.27
   H2O_cytosolic + Phosphatidylglycerophosphate-dioctadec-11-enoyl_cytosolic => Phosphate_cytosolic + H_cytosolic + Phosphatidylglycerol-dioctadec-11-enoyl_cytosolic  (cytoplasm)

950. alpha-N-arabinofuranosidase (rxn09988), EC 3.2.1.55
   2 H2O_cytosolic + Arabinan_cytosolic <=> 3 L-Arabinose_cytosolic  (cytoplasm)

951. Cob(1)alamin transport via ABC system (rxn10147), EC 3.6.3.33
   H2O_cytosolic [cytoplasm] + ATP_cytosolic [cytoplasm] + Cbl_extracellular [extracellular] => Phosphate_cytosolic [cytoplasm] + H_cytosolic [cytoplasm] + ADP_cytosolic [cytoplasm] + Cbl_cytosolic [cytoplasm]

952. isotetradecanoyl-Phosphatidylglycerophosphate phosphohydrolase (rxn10267), EC 3.1.3.27
   H2O_cytosolic + Diisotetradecanoylphosphatidylglycerophosphate_cytosolic => Phosphate_cytosolic + H_cytosolic + Diisotetradecanoylphosphatidylglycerol_cytosolic  (cytoplasm)

953. isopentadecanoyl-Phosphatidylglycerophosphate phosphohydrolase (rxn10268), EC 3.1.3.27
   H2O_cytosolic + Diisopentadecanoylphosphatidylglycerophosphate_cytosolic => Phosphate_cytosolic + H_cytosolic + Diisopentadecanoylphosphatidylglycerol_cytosolic  (cytoplasm)

954. anteisopentadecanoyl-Phosphatidylglycerophosphate phosphohydrolase (rxn10269), EC 3.1.3.27
   H2O_cytosolic + Dianteisopentadecanoylphosphatidylglycerophosphate_cytosolic => Phosphate_cytosolic + H_cytosolic + Dianteisopentadecanoylphosphatidylglycerol_cytosolic  (cytoplasm)

955. isohexadecanoyl-Phosphatidylglycerophosphate phosphohydrolase (rxn10270), EC 3.1.3.27
   H2O_cytosolic + Diisohexadecanoylphosphatidylglycerophosphate_cytosolic => Phosphate_cytosolic + H_cytosolic + Diisohexadecanoylphosphatidylglycerol_cytosolic  (cytoplasm)

956. Mercury (Hg+2) ABC transporter (rxn10343)
   H2O_cytosolic [cytoplasm] + ATP_cytosolic [cytoplasm] + hg2 [cytoplasm] => Phosphate_cytosolic [cytoplasm] + H_cytosolic [cytoplasm] + ADP_cytosolic [cytoplasm] + hg2 [extracellular]

957. Lead (Pb+2) ABC transporter (rxn10344)
   H2O_cytosolic [cytoplasm] + ATP_cytosolic [cytoplasm] + Pb [cytoplasm] => Phosphate_cytosolic [cytoplasm] + H_cytosolic [cytoplasm] + ADP_cytosolic [cytoplasm] + Pb [extracellular]

958. magnesium transport via ABC system (rxn10571), EC 3.6.3.2, 7.2.2.m
   H2O_cytosolic [cytoplasm] + ATP_cytosolic [cytoplasm] + Mg_extracellular [extracellular] => Phosphate_cytosolic [cytoplasm] + H_cytosolic [cytoplasm] + ADP_cytosolic [cytoplasm] + Mg_cytosolic [cytoplasm]

959. magnesium transport in/out via permease (no H+) (rxn05616_MGt5), EC 1.A.35.-.-
   Mg_cytosolic [cytoplasm] <=> Mg_extracellular [extracellular]

960. Gly-Leu aminopeptidase (rxn12845), EC 3.4.11.2
   H2O_cytosolic + Gly-Leu_cytosolic <=> Glycine_cytosolic + L-Leucine_cytosolic  (cytoplasm)

961. Gly-Phe aminopeptidase (rxn12846), EC 3.4.11.2
   H2O_cytosolic + Gly-Phe_cytosolic <=> Glycine_cytosolic + L-Phenylalanine_cytosolic  (cytoplasm)

962. Gly-Try aminopeptidase (rxn12847), EC 3.4.11.2
   H2O_cytosolic + Gly-Tyr_cytosolic <=> Glycine_cytosolic + L-Tyrosine_cytosolic  (cytoplasm)

963. Gly-Cys ABC transporters (rxn12848), EC 3.A.1.5.-
   H2O_cytosolic [cytoplasm] + ATP_cytosolic [cytoplasm] + Gly-Cys_extracellular [extracellular] => Phosphate_cytosolic [cytoplasm] + ADP_cytosolic [cytoplasm] + Gly-Cys_cytosolic [cytoplasm]

964. Gly-Leu ABC transporters (rxn12849), EC 3.A.1.5.-
   H2O_cytosolic [cytoplasm] + ATP_cytosolic [cytoplasm] + Gly-Leu_extracellular [extracellular] => Phosphate_cytosolic [cytoplasm] + ADP_cytosolic [cytoplasm] + Gly-Leu_cytosolic [cytoplasm]

965. Gly-Phe ABC transporters (rxn12850), EC 3.A.1.5.-
   H2O_cytosolic [cytoplasm] + ATP_cytosolic [cytoplasm] + Gly-Phe_extracellular [extracellular] => Phosphate_cytosolic [cytoplasm] + ADP_cytosolic [cytoplasm] + Gly-Phe_cytosolic [cytoplasm]

966. Gly-Try ABC transporters (rxn12851), EC 3.A.1.5.-
   H2O_cytosolic [cytoplasm] + ATP_cytosolic [cytoplasm] + Gly-Tyr_extracellular [extracellular] => Phosphate_cytosolic [cytoplasm] + ADP_cytosolic [cytoplasm] + Gly-Tyr_cytosolic [cytoplasm]

967. (R)-4'-Phosphopantothenate:L-cysteine ligase (rxn12512), EC 6.3.2.5, 6.3.2.51
   ATP_cytosolic + L-Cysteine_cytosolic + 4-phosphopantothenate_cytosolic => AMP_cytosolic + PPi_cytosolic + R-4'-Phosphopantothenoyl-L-cysteine_cytosolic  (cytoplasm)

968. galactosyltransferase I (LPS core synthesis) (rxn08583)
   UDP-glucose_cytosolic + glucosyl-inner-core-oligosaccharide-lipid-A_cytosolic <=> UDP_cytosolic + galactosyl-glucosyl-inner-core-oligosaccharide-lipid-A_cytosolic  (cytoplasm)

969. glucosyltransferase II (LPS core synthesis) (rxn08619)
   UDP-glucose_cytosolic + galactosyl-glucosyl-inner-core-oligosaccharide-lipid-A_cytosolic <=> UDP_cytosolic + glucosyl-galactosyl-glucosyl-inner-core-oligosaccharide-lipid-A_cytosolic  (cytoplasm)

970. glucosyltransferase III (LPS core synthesis) (rxn08620)
   UDP-glucose_cytosolic + glucosyl-galactosyl-glucosyl-inner-core-oligosaccharide-lipid-A_cytosolic <=> UDP_cytosolic + glucosyl-glucosyl-galactosyl-glucosyl-inner-core-oligosaccharide-lipid-A_cytosolic  (cytoplasm)

971. glucosyltransferase I (LPS core synthesis) (rxn08618)
   UDP-glucose_cytosolic + inner-core-oligosaccharide-lipid-A_cytosolic <=> UDP_cytosolic + glucosyl-inner-core-oligosaccharide-lipid-A_cytosolic  (cytoplasm)

972. palmitoyl-lipoteichoic acid synthesis (n=24), linked, N-acetylglucosamine substituted (rxn10307), EC 2.7.8.-
   24 UDP-N-acetylglucosamine_cytosolic <=> 24 UDP_cytosolic  (cytoplasm)

973. myristoyl-lipoteichoic acid synthesis (n=24), linked, N-acetylglucosamine substituted (rxn10308), EC 2.7.8.-
   24 UDP-N-acetylglucosamine_cytosolic <=> 24 UDP_cytosolic  (cytoplasm)

974. stearoyl-lipoteichoic acid synthesis (n=24), linked, N-acetylglucosamine substituted (rxn10309), EC 2.7.8.-
   24 UDP-N-acetylglucosamine_cytosolic <=> 24 UDP_cytosolic  (cytoplasm)

975. isoheptadecanoyl-lipoteichoic acid synthesis (n=24), linked, N-acetylglucosamine substituted (rxn10310), EC 2.7.8.-
   24 UDP-N-acetylglucosamine_cytosolic <=> 24 UDP_cytosolic  (cytoplasm)

976. anteisoheptadecanoyl-lipoteichoic acid synthesis (n=24), linked, N-acetylglucosamine substituted (rxn10311), EC 2.7.8.-
   24 UDP-N-acetylglucosamine_cytosolic <=> 24 UDP_cytosolic  (cytoplasm)

977. isotetradecanoyl-lipoteichoic acid synthesis (n=24), linked, N-acetylglucosamine substituted (rxn10312), EC 2.7.8.-
   24 UDP-N-acetylglucosamine_cytosolic <=> 24 UDP_cytosolic  (cytoplasm)

978. isopentadecanoyl-lipoteichoic acid synthesis (n=24), linked, N-acetylglucosamine substituted (rxn10313), EC 2.7.8.-
   24 UDP-N-acetylglucosamine_cytosolic <=> 24 UDP_cytosolic  (cytoplasm)

979. anteisopentadecanoyl-lipoteichoic acid synthesis (n=24), linked, N-acetylglucosamine substituted (rxn10314), EC 2.7.8.-
   24 UDP-N-acetylglucosamine_cytosolic <=> 24 UDP_cytosolic  (cytoplasm)

980. isohexadecanoyl-lipoteichoic acid synthesis (n=24), linked, N-acetylglucosamine substituted (rxn10315), EC 2.7.8.-
   24 UDP-N-acetylglucosamine_cytosolic <=> 24 UDP_cytosolic  (cytoplasm)

981. Peptidoglycan subunit synthesis (rxn10199)
   Undecaprenyl-diphospho-N-acetylmuramoyl-N-acetylglucosamine-L-ala-D-glu-meso-2-6-diaminopimeloyl-D-ala-D-ala_cytosolic + Peptidoglycanpolymer(n_1subunits) <=> Bactoprenyl-diphosphate_cytosolic + Peptidoglycanpolymer(nsubunits)  (cytoplasm)

982. NAD kinase (dTTP) (rxn10060), EC 2.7.1.23
   TTP_cytosolic + NAD_cytosolic <=> NADP_cytosolic + dTDP_cytosolic  (cytoplasm)

983. rhamnosyltransferase I (LPS core biosynthesis) (rxn09225)
   dTDP-rhamnose_cytosolic + kdo-phospho-heptosyl-phospho-heptosyl-heptosyl-kdo2-lipidA_cytosolic <=> dTDP_cytosolic + inner-core-oligosaccharide-lipid-A_cytosolic  (cytoplasm)

984. NADH dehydrogenase (ubiquinone-8 ) (rxn08975), EC 1.6.5.2, 1.6.5.3, 1.6.5.9
   NADP_cytosolic + Ubiquinol-8_cytosolic => H_cytosolic + NADPH_cytosolic + Ubiquinone-8_cytosolic  (cytoplasm) Closed in the default model.

985. L-Threonine:tRNA(Thr) ligase (AMP-forming) (rxn06447), EC 6.1.1.3
   ATP_cytosolic + tRNA(Thr) + L-Threonine_cytosolic => AMP_cytosolic + PPi_cytosolic + L-Threonyl-tRNA(Thr)  (cytoplasm)

986. Endotoxin Synthesis (lauroyl transferase) (rxn06865), EC 2.3.1.-, 2.3.1.241
   Dodecanoyl-ACP_cytosolic + kdo2-lipid-iva_cytosolic => ACP_cytosolic + Lauroyl-KDO2-lipid-IVA_cytosolic  (cytoplasm)

987. Endotoxin Synthesis (myristoyl transferase) (rxn06848), EC 2.3.1.-
   Myristoyl-ACP_cytosolic + Lauroyl-KDO2-lipid-IVA_cytosolic => ACP_cytosolic + kdo2-lipid-a_cytosolic  (cytoplasm)

988. PAPS to Sulfite, via reduced thioredoxin (PAPS_to_Sulfite)
   trdrd_cytosolic + 3-phosphoadenylylsulfate_cytosolic => 3'-AMP_cytosolic + trdox_cytosolic + Sulfite_cytosolic  (cytoplasm)

989. so3exp
   Sulfite (periplasm) [periplasm] <=> Sulfite_cytosolic [cytoplasm]

990. Ribonucleotide reductase: ATP (rxn05232), EC 1.17.4.2
   ATP_cytosolic + trdrd_cytosolic => H2O_cytosolic + dATP_cytosolic + trdox_cytosolic  (cytoplasm)

991. Ribonucleotide reductase: GTP (rxn05234), EC 1.17.4.2
   GTP_cytosolic + trdrd_cytosolic => H2O_cytosolic + dGTP_cytosolic + trdox_cytosolic  (cytoplasm)

992. Ribonucleotide reductase: CTP (rxn05235), EC 1.17.4.2
   CTP_cytosolic + trdrd_cytosolic => H2O_cytosolic + dCTP_cytosolic + trdox_cytosolic  (cytoplasm)

993. Ribonucleotide reductase: UTP (rxn05236), EC 1.17.4.2
   UTP_cytosolic + trdrd_cytosolic => H2O_cytosolic + trdox_cytosolic + dUTP_cytosolic  (cytoplasm)

994. prephytoene diphosphate:geranylgeranyl-diphosphate (rxn05031), EC 2.5.1.32
   Prephytoene-diphosphate_cytosolic => PPi_cytosolic + Phytoene_cytosolic  (cytoplasm)

995. GGTT (rxn05287), EC 2.5.1.81
   Isopentenyldiphosphate_cytosolic + Geranylgeranyl-diphosphate_cytosolic => PPi_cytosolic + pendp_cytosolic  (cytoplasm)

996. PPTT (rxn03892), EC 2.5.1.-, 2.5.1.33
   Isopentenyldiphosphate_cytosolic + pendp_cytosolic => PPi_cytosolic + all-trans-Hexaprenyl-diphosphate_cytosolic  (cytoplasm)

997. trans-hexaprenyltranstransferase (rxn03891), EC 2.5.1.-, 2.5.1.30
   Isopentenyldiphosphate_cytosolic + all-trans-Hexaprenyl-diphosphate_cytosolic => PPi_cytosolic + all-trans-Heptaprenyl-diphosphate_cytosolic  (cytoplasm)

998. rxn12008, EC 2.5.1.-
   Isopentenyldiphosphate_cytosolic + all-trans-Heptaprenyl-diphosphate_cytosolic => PPi_cytosolic + Farnesylfarnesylgeraniol_cytosolic  (cytoplasm)

999. Hydroxybenzoate octaprenyltransferase (rxn03893), EC 2.5.1.-, 2.5.1.39
   4-Hydroxybenzoate_cytosolic + Farnesylfarnesylgeraniol_cytosolic => PPi_cytosolic + 3-Octaprenyl-4-hydroxybenzoate_cytosolic  (cytoplasm)

1000. Farnesyl diphosphate:Isopentenyl diphosphate farnesyl transferase (rxn03843), EC 2.5.1.-
   Isopentenyldiphosphate_cytosolic + Farnesyldiphosphate_cytosolic => PPi_cytosolic + trans-trans-cis-Geranylgeranyl-diphosphate_cytosolic  (cytoplasm)

1001. di-trans,poly-cis-Decaprenyl-diphosphate:isopentenyl-diphosphate (rxn04308), EC 2.5.1.31
   7 Isopentenyldiphosphate_cytosolic + trans-trans-cis-Geranylgeranyl-diphosphate_cytosolic => 7 PPi_cytosolic + Bactoprenyl-diphosphate_cytosolic  (cytoplasm)

1002. L-Serine hydro-lyase (adding indoleglycerol-phosphate) (rxn01964_TRPS1), EC 4.2.1.20
   L-Serine_cytosolic + Indoleglycerol-phosphate_cytosolic => H2O_cytosolic + L-Tryptophan_cytosolic + Glyceraldehyde3-phosphate_cytosolic  (cytoplasm)

1003. chorismate pyruvate-lyase (4-hydroxybenzoate-forming) (rxn00966), EC 4.1.3.40
   Chorismate_cytosolic => Pyruvate_cytosolic + 4-Hydroxybenzoate_cytosolic  (cytoplasm)

1004. Chorismate pyruvatemutase (rxn01256), EC 5.4.99.5
   Chorismate_cytosolic => Prephenate_cytosolic  (cytoplasm)

1005. Nicotinate-nucleotide:dimethylbenzimidazole (rxn02897_NNDMBRT), EC 2.4.2.21
   Nicotinate-ribonucleotide_cytosolic + Dimethylbenzimidazole_cytosolic => H_cytosolic + Niacin_cytosolic + alpha-Ribazole-5'-phosphate_cytosolic  (cytoplasm)

1006. S-adenosylmethione:2-demethylmenaquinone methyltransferase (rxn10094)
   S-Adenosyl-L-methionine_cytosolic + 2-Demethylmenaquinone-8_cytosolic => H_cytosolic + S-Adenosyl-homocysteine_cytosolic + Menaquinone-8_cytosolic  (cytoplasm)

1007. 1-(5-Phospho-D-ribosyl)-ATP:pyrophosphate phosphoribosyl-transferase (rxn00789), EC 2.4.2.17
   ATP_cytosolic + PRPP_cytosolic => PPi_cytosolic + Phosphoribosyl-ATP_cytosolic  (cytoplasm)

1008. IMP:pyrophosphate phosphoribosyltransferase (rxn00836), EC 2.4.2.8
   PRPP_cytosolic + HYXN_cytosolic => PPi_cytosolic + IMP_cytosolic  (cytoplasm)

1009. GMP:pyrophosphate phosphoribosyltransferase (rxn00915), EC 2.4.2.22, 2.4.2.7, 2.4.2.8
   PRPP_cytosolic + Guanine_cytosolic => PPi_cytosolic + GMP_cytosolic  (cytoplasm)

1010. XMP:pyrophosphate phosphoribosyltransferase (rxn01544), EC 2.4.2.22, 2.4.2.8
   PRPP_cytosolic + XAN_cytosolic => PPi_cytosolic + XMP_cytosolic  (cytoplasm)

1011. adenine phosphoribosyltransferase (ADPT), EC 2.4.2.7, 2.4.2.8
   PRPP_cytosolic + Adenine_cytosolic => AMP_cytosolic + PPi_cytosolic  (cytoplasm)

1012. alpha-D-Glucose 6-phosphate ketol-isomerase (rxn01977), EC 5.1.3.15, 5.3.1.9
   D-glucose-6-phosphate_cytosolic <=> beta-D-Glucose-6-phosphate_cytosolic  (cytoplasm)

1013. ATP pyrophosphate-lyase (cyclizing) (rxn00065), EC 4.6.1.1
   ATP_cytosolic => PPi_cytosolic + cAMP_cytosolic  (cytoplasm)

1014. ATP:L-homoserine O-phosphotransferase (rxn01300), EC 2.7.1.39
   ATP_cytosolic + L-Homoserine_cytosolic => ADP_cytosolic + O-Phospho-L-homoserine_cytosolic  (cytoplasm)

1015. 5-Formyltetrahydrofolate cyclo-ligase (ADP-forming) (rxn01653), EC 6.3.3.2
   ATP_cytosolic + 5-Formyltetrahydrofolate_cytosolic => Phosphate_cytosolic + ADP_cytosolic + 5-10-Methenyltetrahydrofolate_cytosolic  (cytoplasm)

1016. N-(5-Phospho-beta-D-ribosyl)anthranilate ketol-isomerase (rxn02508), EC 5.3.1.24
   N-5-phosphoribosyl-anthranilate_cytosolic <=> 1-2-carboxyphenylamino-1-deoxyribulose-5-phosphate_cytosolic  (cytoplasm)

1017. Urea transport via facilitate diffusion (rxn05667)
   Urea_extracellular [extracellular] <=> Urea_cytosolic [cytoplasm]

1018. UDPglucose 4-epimerase (rxn00214), EC 5.1.3.2
   UDP-glucose_cytosolic <=> UDP-galactose_cytosolic  (cytoplasm)

1019. UDP-N-acetyl-D-glucosamine 4-epimerase (rxn00295), EC 5.1.3.2, 5.1.3.7
   UDP-N-acetylglucosamine_cytosolic <=> UDP-N-acetyl-D-galactosamine_cytosolic  (cytoplasm)

1020. UDP-N-acetyl-D-glucosamine 2-epimerase (rxn00297), EC 5.1.3.14
   UDP-N-acetylglucosamine_cytosolic <=> UDP-N-acetyl-D-mannosamine_cytosolic  (cytoplasm)

1021. so4exchangec (so4exc)
   Sulfate (periplasm) [periplasm] <=> Sulfate_cytosolic [cytoplasm]

1022. u4 oxidation coupled to no3 reduction (u4no3)
   Cytochrome-c3_cytosolic + c-type cytochrome (reduced) => Cytochrome-c2_cytosolic + c-type cytochrome (oxidized)  (cytoplasm)

1023. u4 oxidation
   uraninite (extracellular) [extracellular] + c-type cytochrome (oxidized) [cytoplasm] => hexavalent uranium (extracellular) [extracellular] + c-type cytochrome (reduced) [cytoplasm]

1024. U(IV) oxidation (UivCYT)
   2 Cytochrome-c3_cytosolic [cytoplasm] + uraninite (periplasm) [periplasm] => 2 Cytochrome-c2_cytosolic [cytoplasm] + hexavalent uranium (periplasm) [periplasm]

1025. elemental sulfur oxidation (S0_oxy)
   2 Cytochrome-c3_cytosolic [cytoplasm] + sulfur (extracellular) [extracellular] => 2 Cytochrome-c2_cytosolic [cytoplasm] + Sulfate_extracellular [extracellular]

1026. fe2 oxidation coupled to no3 reduction (fe2no3)
   Cytochrome-c3_cytosolic + c-type cytochrome (reduced) => Cytochrome-c2_cytosolic + c-type cytochrome (oxidized)  (cytoplasm)

1027. fe2 oxidation
   Fe2_extracellular [extracellular] + c-type cytochrome (oxidized) [cytoplasm] => fe3_extracellular [extracellular] + c-type cytochrome (reduced) [cytoplasm]

1028. Acetyl-CoA:carbon-dioxide ligase (ADP-forming) (rxn06673), EC 6.4.1.2
   Acetyl-CoA_cytosolic + Carboxybiotin-carboxyl-carrier-protein_cytosolic <=> Malonyl-CoA_cytosolic + Holo-carboxylase_cytosolic  (cytoplasm)

1029. Glucose-phosphotransferase (PTS) system (rxn05226_GLCpts)
   Phosphoenolpyruvate_cytosolic [cytoplasm] + D-Glucose_extracellular [extracellular] => Pyruvate_cytosolic [cytoplasm] + D-glucose-6-phosphate_cytosolic [cytoplasm]

1030. D-fructose transport via PEP:Pyr PTS (rxn05560)
   Phosphoenolpyruvate_cytosolic [cytoplasm] + D-Fructose_extracellular [extracellular] => Pyruvate_cytosolic [cytoplasm] + D-fructose-1-phosphate_cytosolic [cytoplasm]

1031. rxn04674, EC 2.1.1.163
   S-Adenosyl-L-methionine_cytosolic + Demethylphylloquinone_cytosolic => H_cytosolic + S-Adenosyl-homocysteine_cytosolic + Vitamin-K1_cytosolic  (cytoplasm)

1032. Biotin synthase (rxn08180), EC 2.8.1.6
   S-Adenosyl-L-methionine_cytosolic + Dethiobiotin_cytosolic + S_cytosolic => H_cytosolic + L-Methionine_cytosolic + BIOT_cytosolic + 5'-Deoxyadenosine_cytosolic  (cytoplasm)

1033. Acetyl-CoA:D-glucosamine-1-phosphate N-acetyltransferase (rxn03638), EC 2.3.1.157
   Acetyl-CoA_cytosolic + D-Glucosamine1-phosphate_cytosolic => H_cytosolic + CoA_cytosolic + N-Acetyl-D-glucosamine1-phosphate_cytosolic  (cytoplasm)

1034. Nitrogen Diffusion (Nitrogen_diffusion)
   n2 [extracellular] <=> N2_cytosolic [cytoplasm]

1035. Pyrite (FeS2) Spontaneous Dissolution (aerobic) (Pyrite_aerobic_diss)
   pyrite + 2.9 O2_extracellular + 0.6 H2O_extracellular => Fe2_extracellular + 0.4 s + 1.6 Sulfate_extracellular + 1.2 H_extracellular  (extracellular)

1036. Superoxide:superoxide oxidoreductase (rxn00206), EC 1.15.1.1
   2 O2_cytosolic => O2_cytosolic + H2O2_cytosolic  (cytoplasm)

1037. Free Oxygen + H2 to water: O2 + (2)H2 ==> H2O (o2_to_h2o)
   O2_cytosolic + 2 H2_cytosolic => 2 H2O_cytosolic  (cytoplasm) Closed in the default model.

1038. (S)-Dihydroorotate:oxygen oxidoreductase (rxn01360), EC 1.3.3.1, 1.3.98.1
   O2_cytosolic + S-Dihydroorotate_cytosolic => H2O2_cytosolic + Orotate_cytosolic  (cytoplasm)

1039. O2 transport via diffusion (rxn05468)
   O2_extracellular [extracellular] <=> O2_cytosolic [cytoplasm]

1040. lactateracemase (5.1.2.1) (rxn01057)
   L-Lactate_cytosolic <=> D-Lactate_cytosolic  (cytoplasm)

1041. Maltose alpha-D-glucosylmutase (rxn01134), EC 5.4.99.16
   Maltose_cytosolic <=> tre  (cytoplasm)

1042. 2-Aminoadipate 6-semialdehyde (rxn01664), EC 1.4.1.18
   2-Aminoadipate-6-semialdehyde_cytosolic => H2O_cytosolic + H_cytosolic + delta1-Piperideine-6-L-carboxylate_cytosolic  (cytoplasm)

1043. 6-Amino-2-oxohexanoate cyclation (rxn02916)
   2-Oxo-6-aminocaproate_cytosolic => H2O_cytosolic + H_cytosolic + delta1-Piperideine-2-carboxylate_cytosolic  (cytoplasm)

1044. rxn03012, EC 3.5.99.-
   L-2-Amino-6-oxopimelate_cytosolic => H2O_cytosolic + H_cytosolic + tetrahydrodipicolinate_cytosolic  (cytoplasm)

1045. Coenzyme B:coenzyme M:methanophenazine oxidoreductase (rxn03126), EC 1.8.98.1
   CoM-S-S-CoB_cytosolic + Dihydromethanophenazine_cytosolic => Methanophenazine_cytosolic + HTP_cytosolic + CoM_cytosolic  (cytoplasm)

1046. (R)-2,3-Dihydroxy-3-methylpentanoate hydro-lyase (rxn03437), EC 4.2.1.9
   2-3-Dihydroxy-3-methylvalerate_cytosolic => H2O_cytosolic + 3MOP_cytosolic  (cytoplasm)

1047. sedoheptulose 7-phosphate isomerase (rxn03917), EC 5.3.1.28
   Sedoheptulose7-phosphate_cytosolic <=> D-Glycero-D-manno-heptose7-phosphate_cytosolic  (cytoplasm)

1048. Amylomaltase (maltotriose) (rxn08126_AMALT1), EC 2.4.1.25, 2.4.1.8, 3.2.1.20
   Maltose_cytosolic + Amylotriose_cytosolic => D-Glucose_cytosolic + Maltotetraose_cytosolic  (cytoplasm)

1049. Amylomaltase (maltotetraose) (rxn08127_AMALT2), EC 2.4.1.25, 2.4.1.8, 3.2.1.20
   Maltose_cytosolic + Maltotetraose_cytosolic => D-Glucose_cytosolic + Maltopentaose_cytosolic  (cytoplasm)

1050. Amylomaltase (maltopentaose) (rxn08128_AMALT3), EC 2.4.1.25, 2.4.1.8, 3.2.1.20
   Maltose_cytosolic + Maltopentaose_cytosolic => D-Glucose_cytosolic + Maltohexaose_cytosolic  (cytoplasm)

1051. Amylomaltase (maltohexaose) (rxn08129_AMALT4), EC 2.4.1.25
   Maltose_cytosolic + Maltohexaose_cytosolic => D-Glucose_cytosolic + Maltoheptaose_cytosolic  (cytoplasm)

1052. dihydoorotic acid dehydrogenase (quinone8) (rxn08335), EC 1.3.3.1, 1.3.5.2
   S-Dihydroorotate_cytosolic + Ubiquinone-8_cytosolic => Orotate_cytosolic + Ubiquinol-8_cytosolic  (cytoplasm)

1053. Nitrous-oxide (N2O) diffusion (rxn08967)
   n2o [extracellular] <=> Nitrous-oxide_cytosolic [cytoplasm]

1054. chlorideion transport out via diffusion (rxn10473)
   Cl_extracellular [extracellular] <=> Cl_cytosolic [cytoplasm]

1055. Hydrogen (H2) diffusion (rxn10542)
   h2 [extracellular] <=> H2_cytosolic [cytoplasm]

1056. Nitric-oxide (NO) diffusion (rxn10828)
   no [extracellular] <=> NO_cytosolic [cytoplasm]

1057. so3 transport (so3tp)
   so3 [extracellular] <=> Sulfite (periplasm) [periplasm]

1058. malcoaT
   hco3 [extracellular] <=> H2CO3_cytosolic [cytoplasm]

1059. Thiocyanate hydrogenase (cns_h)
   2 H2O_extracellular + Thiocyanate (extracellular) => carbonyl sulfide (extracellular) + Ammonia (extracellular)  (extracellular)

1060. Carbonic anhydrase (cos_ca)
   2 H2O_extracellular + 2 carbonyl sulfide (extracellular) => 2 CO2_extracellular + 2 Hydrogen sulfide (extracellular)  (extracellular)

1061. h2s transport (h2st)
   Hydrogen sulfide (extracellular) [extracellular] <=> Hydrogen sulfide (periplasm) [periplasm]

1062. O-Acetyl-L-homoserine acetate-lyase (adding methanethiol) (rxn00952), EC 2.5.1.49, 4.2.99.10
   H2S_cytosolic + O-Acetyl-L-homoserine_cytosolic => Acetate_cytosolic + H_cytosolic + Homocysteine_cytosolic  (cytoplasm)

1063. Succinyl-CoA:L-homoserine O-succinyltransferase (rxn01304), EC 2.3.1.46
   Succinyl-CoA_cytosolic + L-Homoserine_cytosolic => CoA_cytosolic + O-Succinyl-L-homoserine_cytosolic  (cytoplasm)

1064. Potassium uptake (rxn05206), EC 1.A.1.-.-
   K_extracellular [extracellular] <=> K_cytosolic [cytoplasm] Closed in the default model.

1065. L-Serine:tRNA(Ser) ligase (AMP-forming) (rxn06446), EC 6.1.1.11
   ATP_cytosolic + tRNA(Ser) + L-Serine_cytosolic => AMP_cytosolic + PPi_cytosolic + L-Seryl-tRNA(Ser)  (cytoplasm)

1066. U4+ transport (u4t)
   ATP_cytosolic [cytoplasm] + uraninite (extracellular) [extracellular] => ADP_cytosolic [cytoplasm] + uraninite (periplasm) [periplasm]